Gut microbiome atlas model msp_0388: Thiamine metabolism
Organism: Faecalibacterium prausnitzii 3 (metagenomic species pangenome msp_0388)
10 reactions.
The model file names no subsystems; reactions are grouped by the subsystem or pathway that their identifiers have in BiGG, VMH, KEGG or MetaCyc, so a group may be only a fragment of its pathway.

- ATP + Toxopyrimidine → ADP + 4-Amino-5-phosphomethyl-2-methylpyrimidine in the cytosol. ATP:4-amino-5-hydroxymethyl-2-methylpyrimidine 5-phosphotransferase (EC 2.7.1.49), no gene assigned.
- ATP + 4-Amino-5-phosphomethyl-2-methylpyrimidine ⇌ ADP + 4-Amino-2-methyl-5-diphosphomethylpyrimidine in the cytosol. ATP:4-amino-2-methyl-5-phosphomethylpyrimidine phosphotransferase (EC 2.7.4.7), no gene assigned.
- H+ + 4-Methyl-5--2-phosphoethyl-thiazole + 4-Amino-2-methyl-5-diphosphomethylpyrimidine ⇌ PPi + Thiamine phosphate in the cytosol. 2-Methyl-4-amino-5-hydroxymethylpyrimidine-diphosphate:4-methyl-5- (EC 2.5.1.3), no gene assigned.
- H2O + Thiamine phosphate → Phosphate + H+ + Thiamin in the cytosol. thiamin phosphatase, extracellular (EC 3.1.3.-, 3.1.3.2), no gene assigned.
- ATP + Thiamin → AMP + TPP in the cytosol. ATP:thiamin pyrophosphotransferase (EC 2.7.6.2), no gene assigned.
- H2O + TPP → Phosphate + H+ + Thiamine phosphate in the cytosol. Thiamin diphosphate phosphohydrolase (EC 3.6.1.15), no gene assigned.
- ATP + TPP ⇌ ADP + Thiamin triphosphate in the cytosol. ATP:thiamin pyrophosphotransferase (EC 2.7.4.15, 2.7.6.2), no gene assigned.
- ATP + 4-Methyl-5--2-hydroxyethyl-thiazole → ADP + 4-Methyl-5--2-phosphoethyl-thiazole in the cytosol. ATP:4-methyl-5-(2-hydroxyethyl)-thiazole 2-phosphotransferase (EC 2.7.1.50), no gene assigned.
- Pyruvate + H+ + Glyceraldehyde3-phosphate → CO2 + 1-deoxy-D-xylulose5-phosphate in the cytosol. 1-Deoxy-D-xylulose-5-phosphate pyruvate-lyase (carboxylating) (EC 2.2.1.7), no gene assigned.
- L-Cysteine + C15811 ⇌ L-Alanine + C15812 in the cytosol. L-cysteine:[ThiI] sulfurtransferase (EC 2.8.1.7), no gene assigned.